One subsystem of MCF7model (SysBioChalmers/EnzymeConstrained_humanModels), a genome-scale metabolic model of Homo sapiens: 11 reactions and 13 genes.

- 4 Fe2+ + 4 H+ + O2 -> 4 Fe3+ + 2 H2O in the extracellular. HMR_3991 (EC 1.16.3.1), encoded by HPS3 or FXN or FTH1 or ENSG00000230204.
- 2-amino-3-oxoadipate -> 5-aminolevulinate + CO2 in the mitochondria. HMR_4657 (EC 2.3.1.37), encoded by ALAS1.
- 2 5-aminolevulinate -> 2 H2O + porphobilinogen in the cytosol. HMR_4744 (EC 4.2.1.24), encoded by ALAD.
- H2O + 4 porphobilinogen -> hydroxymethylbilane + 4 NH3 in the cytosol. HMR_4746 (EC 2.5.1.61), encoded by HMBS.
- hydroxymethylbilane -> H2O + uroporphyrinogen III in the cytosol. HMR_4748 (EC 4.2.1.75), encoded by UROS.
- uroporphyrinogen III -> 4 CO2 + coproporphyrinogen III in the cytosol. HMR_4750 (EC 4.1.1.37), encoded by UROD.
- coproporphyrinogen III + O2 -> 2 CO2 + 2 H2O + protoporphyrinogen IX in the cytosol. HMR_4752 (EC 1.3.3.3), encoded by CPOX.
- 3 O2 + protoporphyrinogen IX -> 3 H2O2 + protoporphyrin in the cytosol. HMR_4757 (EC 1.3.3.4), encoded by PPOX.
- 3 O2 + protoporphyrinogen IX -> 3 H2O2 + protoporphyrin in the mitochondria. HMR_4755 (EC 1.3.3.4), encoded by PPOX.
- Fe2+ [mitochondria] + protoporphyrin [mitochondria] -> 2 H+ [cytosol] + heme [mitochondria]. HMR_4758 (EC 4.99.1.1), encoded by FECH.
- apocytochrome-C + heme -> cytochrome-C in the mitochondria. HMR_4762 (EC 4.4.1.17), encoded by HCCS.

Subsystem: Porphyrin metabolism